A KEGG organism pathway
Organism: Rhodoferax lithotrophicus (Prokaryotes > Bacteria > Betaproteobacteria > Rhodoferax)
The steps and any description are KEGG's general ones. This genome's genes are matched to them by orthology.
Only part of this genome's gene assignments is listed here.

Reactions:
- Acetoacetyl-[acp] => (3R)-3-Hydroxybutanoyl-[acyl-carrier protein]. (3R)-3-Hydroxybutanoyl-[acyl-carrier protein] + NADP+ <=> Acetoacetyl-[acp] + NADPH + H+ (R04533, EC 1.1.1.100). Catalysed by 3-oxoacyl-[acyl-carrier protein] reductase: MIZ03_3669.
- 3-Oxohexanoyl-[acp] => (3R)-3-Hydroxyhexanoyl-[acyl-carrier protein]. (3R)-3-Hydroxyhexanoyl-[acyl-carrier protein] + NADP+ <=> 3-Oxohexanoyl-[acp] + NADPH + H+ (R04953, EC 1.1.1.100). Catalysed by 3-oxoacyl-[acyl-carrier protein] reductase: MIZ03_3669.
- 3-Oxooctanoyl-[acp] => (3R)-3-Hydroxyoctanoyl-[acyl-carrier protein]. (3R)-3-Hydroxyoctanoyl-[acyl-carrier protein] + NADP+ <=> 3-Oxooctanoyl-[acp] + NADPH + H+ (R04536, EC 1.1.1.100). Catalysed by 3-oxoacyl-[acyl-carrier protein] reductase: MIZ03_3669.
- 3-Oxodecanoyl-[acp] => (3R)-3-Hydroxydecanoyl-[acyl-carrier protein]. (3R)-3-Hydroxydecanoyl-[acyl-carrier protein] + NADP+ <=> 3-Oxodecanoyl-[acp] + NADPH (R04534, EC 1.1.1.100). Catalysed by 3-oxoacyl-[acyl-carrier protein] reductase: MIZ03_3669.
- 3-Oxododecanoyl-[acp] => (3R)-3-Hydroxydodecanoyl-[acyl-carrier protein]. (3R)-3-Hydroxydodecanoyl-[acyl-carrier protein] + NADP+ <=> 3-Oxododecanoyl-[acp] + NADPH + H+ (R04964, EC 1.1.1.100). Catalysed by 3-oxoacyl-[acyl-carrier protein] reductase: MIZ03_3669.
- 3-Oxotetradecanoyl-[acp] => (3R)-3-Hydroxytetradecanoyl-[acyl-carrier protein]. (3R)-3-Hydroxytetradecanoyl-[acyl-carrier protein] + NADP+ <=> 3-Oxotetradecanoyl-[acp] + NADPH + H+ (R04566, EC 1.1.1.100). Catalysed by 3-oxoacyl-[acyl-carrier protein] reductase: MIZ03_3669.
- 3-Oxohexadecanoyl-[acp] => (3R)-3-Hydroxypalmitoyl-[acyl-carrier protein]. (3R)-3-Hydroxypalmitoyl-[acyl-carrier protein] + NADP+ <=> 3-Oxohexadecanoyl-[acp] + NADPH + H+ (R04543, EC 1.1.1.100). Catalysed by 3-oxoacyl-[acyl-carrier protein] reductase: MIZ03_3669.
- Hexanoyl-CoA => trans-Hex-2-enoyl-CoA. Hexanoyl-CoA + FAD <=> trans-Hex-2-enoyl-CoA + FADH2 (R04751, EC 1.3.8.1). Catalysed by butyryl-CoA dehydrogenase: MIZ03_4304.
- 3-Oxohexanoyl-CoA <=> Butanoyl-CoA + Acetyl-CoA. Acetyl-CoA + Butanoyl-CoA <=> CoA + 3-Oxohexanoyl-CoA (R01177, EC 2.3.1.9). Catalysed by acetyl-CoA C-acetyltransferase: MIZ03_0255, MIZ03_0615, MIZ03_1096, MIZ03_2148, MIZ03_2357.
- Butanoyl-CoA <=> Crotonoyl-CoA. Butanoyl-CoA + FAD <=> FADH2 + Crotonoyl-CoA (R01175, EC 1.3.8.1). Catalysed by butyryl-CoA dehydrogenase: MIZ03_4304.
- Acetoacetyl-CoA <=> Acetyl-CoA. 2 Acetyl-CoA <=> CoA + Acetoacetyl-CoA (R00238, EC 2.3.1.9). Catalysed by acetyl-CoA C-acetyltransferase: MIZ03_0255, MIZ03_0615, MIZ03_1096, MIZ03_2148, MIZ03_2357.
- Acetyl-CoA => Malonyl-CoA. ATP + Acetyl-CoA + HCO3- <=> ADP + Orthophosphate + Malonyl-CoA (R00742, EC 6.4.1.2). Catalysed by acetyl-CoA carboxylase, biotin carboxylase subunit: MIZ03_0990.
- 3-Oxostearoyl-[acp] => (3R)-3-Hydroxyoctadecanoyl-[acyl-carrier protein]. 3-Oxostearoyl-[acp] + NADPH + H+ <=> (3R)-3-Hydroxyoctadecanoyl-[acyl-carrier protein] + NADP+ (R07763, EC 1.1.1.100). Catalysed by 3-oxoacyl-[acyl-carrier protein] reductase: MIZ03_3669.

Name of this pathway: Fatty acid metabolism - Rhodoferax lithotrophicus
KEGG pathway rlh01212
Class: Pathway map

Modules complete in this genome:
- Fatty acid biosynthesis, elongation (M00083)
